One subsystem of Brevundimonas-naejangsanensis (paromita98/RECONSTRUCTION-OF-GENOME-SCALE-METABOLIC-MODEL), a genome-scale metabolic model of Brevundimonas naejangsanensis: 4 reactions and 3 genes.

1. Glycolate:NAD+ oxidoreductase, EC 1.1.1.29
   NAD + Glycolate → H+ + Glyoxalate + NADH  (cytosol)
   Genes: NZ_CP032707_1_980260_979289

2. acetyl-CoA:glyoxylate C-acetyltransferase (thioester-hydrolysing, carboxymethyl-forming), EC 2.3.3.9, 4.1.3.2
   H2O + Glyoxalate + Acetyl-CoA → H+ + CoA + L-Malate  (cytosol)
   Genes: NZ_CP032707_1_1972974_1975094

3. D-Glycerate:NAD+ 2-oxidoreductase, EC 1.1.1.29
   NAD + Glycerate ⇌ H+ + NADH + Hydroxypyruvate  (cytosol)

4. L-Arabinonate hydro-lyase, EC 4.2.1.25
   L-Arabinonate → H2O + 2-Dehydro-3-deoxy-L-pentonate  (cytosol)
   Genes: NZ_CP032707_1_1287361_1285694

Genes: NZ_CP032707_1_1972974_1975094, NZ_CP032707_1_980260_979289, NZ_CP032707_1_1287361_1285694

Subsystem: L-arabinose degradation IV